One subsystem of GCF_009874195.1 (pascalaldo/bigg_models_data), a genome-scale metabolic model of an organism or community that the file does not name: 3 reactions and 3 genes.
The model file names no subsystems; reactions are grouped by the subsystem or pathway that their identifiers have in BiGG, VMH, KEGG or MetaCyc, so a group may be only a fragment of its pathway.

- L-Malate + Nicotinamide adenine dinucleotide => CO2 + Nicotinamide adenine dinucleotide - reduced + Pyruvate in the cytosol. Malic enzyme (NAD) (EC 1.1.1.38, 1.1.1.39), encoded by CLOINNGCF_009874195_18925. Rhea 12653, 12654; KEGG R00214; MetaNetX MNXR101446.
- L-Malate + Nicotinamide adenine dinucleotide phosphate => CO2 + Nicotinamide adenine dinucleotide phosphate - reduced + Pyruvate in the cytosol. Malic enzyme (NADP) (EC 1.1.1.40), encoded by CLOINNGCF_009874195_18925. Rhea 18253, 18254; KEGG R00216; MetaNetX MNXR101443.
- H2O + Diphosphate => H+ + 2 Phosphate in the cytosol. Inorganic diphosphatase (EC 3.6.1.1), encoded by CLOINNGCF_009874195_02245 or CLOINNGCF_009874195_03525. Rhea 24576, 24577; KEGG R00004; MetaNetX MNXR100808.

Subsystem: Anaplerotic Reactions